Urea cycle in Arthrobacter castelli DSM 16402
Subsystem of AGORA 1.03 Arthrobacter castelli DSM 16402, a genome-scale metabolic model of Arthrobacter castelli DSM 16402. It holds 7 reactions and 10 genes.

- Acetyl-CoA + L-glutamate(1-) => N-acetyl-L-glutamate(2-) + CoA + H+ in the cytosol. N-acetylglutamate synthase (EC 2.3.1.1), encoded by g.207043.CDS.3906.
- N(2)-acetyl-L-ornithine + H2O <=> acetate + Ornithine in the cytosol. Acetylornithine deacetylase, reversible, encoded by (g.207043.CDS.1151 or g.207043.CDS.1982) or (g.207043.CDS.1428 or g.207043.CDS.3550 or g.207043.CDS.2041).
- Carbamoyl phosphate + Ornithine <=> L-citrulline + H+ + phosphate in the cytosol. ornithine carbamoyltransferase (EC 2.1.3.3), encoded by g.207043.CDS.2974.
- H+ + Ornithine => CO2 + Putrescine in the cytosol. Ornithine Decarboxylase (EC 4.1.1.17), encoded by g.207043.CDS.906.
- S-Adenosylmethioninamine + Putrescine => 5-Methylthioadenosine + H+ + Spermidine in the cytosol. Spermidine Synthase (EC 2.5.1.16), encoded by g.207043.CDS.2430.
- 2-acetamido-5-oxopentanoate + NADP+ + phosphate <=> N-acetyl-L-gamma-glutamyl phosphate(3-) + H+ + NADPH in the cytosol. N-acetyl-g-glutamyl-phosphate reductase (EC 1.2.1.38), encoded by g.207043.CDS.3926.
- L-Glutamate 5-semialdehyde => 1-Pyrroline-5-carboxylate + H2O + H+ in the cytosol. L-Glutamate 5-Semialdehyde Dehydratase (Spontaneous), encoded by unknown gene.